Terpenoid backbone biosynthesis in Ruminococcus flavefaciens
Subsystem of 1265.0 (lanl/friendlyNets), a genome-scale metabolic model of Ruminococcus flavefaciens. It holds 13 reactions and 10 genes.
The model file names no subsystems; reactions are grouped by the subsystem or pathway that their identifiers have in BiGG, VMH, KEGG or MetaCyc, so a group may be only a fragment of its pathway.

1. 1-Deoxy-D-xylulose-5-phosphate isomeroreductase (rxn03958_c0), EC 1.1.1.267
   2-C-methyl-D-erythritol4-phosphate + NADP ⇌ 1-deoxy-D-xylulose5-phosphate + NADPH + H+  (cytosol)
   Genes: MCM1229982.1

2. CTP: 2-C-Methyl-D-erythritol 4-phosphate cytidylyltransferase (rxn03907_c0), EC 2.7.7.60
   CTP + 2-C-methyl-D-erythritol4-phosphate → PPi + 4--cytidine5-diphospho-2-C-methyl-D-erythritol  (cytosol)
   Genes: MCM1229138.1 or MCM1231433.1 or MCM1235007.1

3. ATP:4-(Cytidine 5'-diphospho)-2-C-methyl-D-erythritol 2-phosphotransferase (rxn03908_c0), EC 2.7.1.148
   4--cytidine5-diphospho-2-C-methyl-D-erythritol + ATP → ADP + H+ + 2-phospho-4--cytidine5-diphospho-2-C-methyl-D-erythritol  (cytosol)
   Genes: MCM1234376.1 or MCM1230443.1

4. 2-Phospho-4-(cytidine 5'-diphospho)-2-C-methyl-D-erythritol CMP-lyase (cyclizing) (rxn03910_c0), EC 4.6.1.12
   2-phospho-4--cytidine5-diphospho-2-C-methyl-D-erythritol ⇌ 2-C-methyl-D-erythritol2-4-cyclodiphosphate + CMP  (cytosol)
   Genes: MCM1229135.1

5. (E)-4-hydroxy-3-methylbut-2-en-1-yl-diphosphate:oxidized ferredoxinoxidoreductase (hydrating) (rxn14070_c0), EC 1.17.7.1
   2 H+ + 2-C-methyl-D-erythritol2-4-cyclodiphosphate + 2 Reducedferredoxin → H2O + 1-Hydroxy-2-methyl-2-butenyl 4-diphosphate + 2 Oxidizedferredoxin  (cytosol)

6. isopentenyl-diphosphate:NAD(P)+ oxidoreductase (rxn04113_c0), EC 1.17.1.2
   NADPH + H+ + 1-Hydroxy-2-methyl-2-butenyl 4-diphosphate → H2O + NADP + Isopentenyldiphosphate  (cytosol)

7. Isopentenyl-diphosphate delta3-delta2-isomerase (rxn00830_c0), EC 5.3.3.2
   Isopentenyldiphosphate ⇌ DMAPP  (cytosol)
   Genes: MCM1236348.1

8. Dimethylallyl-diphosphate:isopentenyl-diphosphate (rxn01213_c0), EC 2.5.1.1
   Isopentenyldiphosphate + DMAPP → PPi + H+ + Geranyldiphosphate  (cytosol)

9. Geranyl-diphosphate:isopentenyl-diphosphate geranyltrans-transferase (rxn01466_c0), EC 2.5.1.10
   Geranyldiphosphate + Isopentenyldiphosphate → PPi + H+ + Farnesyldiphosphate  (cytosol)
   Genes: MCM1229720.1

10. (2E,6E)-farnesyl-diphosphate:isopentenyl-diphosphate farnesyltranstransferase (adding 4 isopentenyl units) (rxn16108_c0), EC 2.5.1.30
   4 Isopentenyldiphosphate + Farnesyldiphosphate → 4 PPi + 4 H+ + all-trans-Heptaprenyl diphosphate  (cytosol)
   Genes: MCM1230838.1

11. (2E,6E)-farnesyl-diphosphate:isopentenyl-diphosphate cistransferase (adding 8 isopentenyl units) (rxn04308_c0), EC 2.5.1.31
   7 Isopentenyldiphosphate + trans,trans,cis-Geranylgeranyl diphosphate → 7 PPi + 7 H+ + Bactoprenyl diphosphate  (cytosol)

12. S-Adenosyl-L-methionine:protein-C-terminal-S-farnesyl-L-cysteine O-methyltransferase (rxn06710_c0), EC 2.1.1.100
   Protein C-terminal S-farnesyl-L-cysteine methyl ester + S-Adenosyl-homocysteine → Protein C-terminal S-farnesyl-L-cysteine + S-Adenosyl-L-methionine  (cytosol)

13. prenylcycteine methylesterase (rxn16687_c0), EC 3.1.1.-
   H+ + Methanol + Protein C-terminal S-farnesyl-L-cysteine → H2O + Protein C-terminal S-farnesyl-L-cysteine methyl ester  (cytosol)